Phospholipid Biosynthesis CL(14:0/19:0cycw7/14:0/17:0cycw7) (SMP0630590)

Organism: Prevotella bivia DSM 20514
Category: Metabolite Pathway / Metabolic
Propagated by homology from SMP0001066

Description:
Phospholipids are membrane components in E. coli. The major phospholipids of E. coli are phosphatidylethanolamine, phosphatidylglycerol, and cardiolipin. All phospholipids contain sn-glycerol-3-phosphate esterified with fatty acids at the sn-1 and sn-2 positions. The reaction starts from a glycerone phosphate (dihydroxyacetone phosphate) produced in glycolysis. The glycerone phosphate is transformed into an sn-glycerol 3-phosphate (glycerol 3 phosphate) by NADPH-driven glycerol-3-phosphate dehydrogenase. sn-Glycerol 3-phosphate is transformed to a 1-acyl-sn-glycerol 3-phosphate (lysophosphatidic acid). This can be achieved by an sn-glycerol-3-phosphate acyltransferase that interacts either with a long-chain acyl-CoA or with an acyl-[acp]. The 1-acyl-sn-glycerol 3-phosphate is transformed into a 1,2-diacyl-sn-glycerol 3-phosphate (phosphatidic acid) through a 1-acylglycerol-3-phosphate O-acyltransferase. This compound is then converted into a CPD-diacylglycerol through a CTP phosphatidate cytididyltransferase. CPD-diacylglycerol can be transformed either into an L-1-phosphatidylserine or an L-1-phosphatidylglycerol-phosphate through a phosphatidylserine synthase or a phosphatidylglycerophosphate synthase, respectively. The L-1-phosphatidylserine transforms into L-1-phosphatidylethanolamine through a phosphatidylserine decarboxylase. On the other hand, L-1-phosphatidylglycerol-phosphate gets transformed into an L-1-phosphatidyl-glycerol through a phosphatidylglycerophosphatase. These 2 products combine to produce a cardiolipin and an ethanolamine. The L-1 phosphatidyl-glycerol can also interact with cardiolipin synthase resulting in a glycerol and a cardiolipin.

Proteins:
Glycerol-3-phosphate dehydrogenase; 1-acyl-sn-glycerol-3-phosphate acyltransferase; Phosphatidate cytidylyltransferase; Cardiolipin synthase; PhosphatidylSerine SYnthase; Pyruvate dehydrogenase

Genes in the diagram:
PrebiDRAFT_1079, PrebiDRAFT_1495, PrebiDRAFT_1030, PrebiDRAFT_1059, PrebiDRAFT_1744, PrebiDRAFT_1773, PrebiDRAFT_1774, PrebiDRAFT_1890, PrebiDRAFT_1402, PrebiDRAFT_1047

Metabolites:
11,12-Methyleneoctadecanoyl-CoA; acyl-[acp] ; a holo-[acyl-carrier protein]; Carbon dioxide; CDP-DG(14:0/17:0cycw7); CDP-DG(14:0/19:0cycw7); CL(14:0/19:0cycw7/14:0/17:0cycw7); Coenzyme A; Cytidine monophosphate; Cytidine triphosphate; Dihydroxyacetone phosphate; Ethanolamine; Glycerol; Glycerol 3-phosphate; Hydrogen Ion; L-Serine; LysoPA(14:0/0:0); NADP; NADPH; PA(14:0/19:0cycw7); PE(14:0/19:0cycw7); PG(14:0/17:0cycw7); PG(14:0/19:0cycw7); PGP(14:0/17:0cycw7); Phosphate; Phosphatidylserine; Protein; PS(14:0/19:0cycw7); Pyrophosphate; Tetradecanoyl-CoA ; Water

Reactions among these elements:
1. CDP-DG(14:0/19:0cycw7) + L-Serine => Cytidine monophosphate + Hydrogen Ion + PS(14:0/19:0cycw7); catalyst: phosphatidylserine synthase
2. PG(14:0/17:0cycw7) + PG(14:0/19:0cycw7) => Glycerol + CL(14:0/19:0cycw7/14:0/17:0cycw7); catalyst: cardiolipin synthase